AGORA 1.03 Lactobacillus brevis subsp. gravesensis ATCC 27305: Unassigned
Organism: Lactobacillus brevis subsp. gravesensis ATCC 27305
3 reactions and 2 genes.

1. ATP:(R)-Glycerate 3-Phosphotransferase Ec:2.7.1.31
   ATP + D-glycerate → 3-Phospho-D-glycerate + ADP + proton  (cytosol)
   Genes: 525310.3.peg.763

2. Isocitrate:NADP+ Oxidoreductase (Decarboxylating) Ec:1.1.1.42
   Isocitrate + Nicotinamide adenine dinucleotide phosphate ⇌ oxalatosuccinate(3-) + proton + Nicotinamide adenine dinucleotide phosphate - reduced  (cytosol)
   Genes: 525310.3.peg.194

3. Oxalosuccinate:NADP+ Oxidoreductase (Decarboxylating) Ec:1.1.1.42
   oxalatosuccinate(3-) + proton → 2-Oxoglutarate + carbon dioxide  (cytosol)
   Genes: 525310.3.peg.194